A KEGG organism pathway
Organism: Erythrobacter sp. SDW2 (Prokaryotes > Bacteria > Alphaproteobacteria > Erythrobacter)
Genes are placed on KEGG's reference pathway by orthology. The organism may not use every step.
Only part of this genome's gene assignments is listed here.

## Interactions and regulation (reference wiring, genes placed by orthology)
Orthophosphate is linked to the complex of pstA + pstC (relation type not given).
Lipopolysaccharide is linked to the complex of lptB + lptG + lptF (relation type not given).
Heme is linked to ccmA (relation type not given).
Betaine/Choline/L-Proline is linked to LY632_03820 [opuC] (relation type not given).

## Genes
pstC (LY632_09345): phosphate transport system permease protein [K02037]
pstA (LY632_09350): phosphate transport system permease protein [K02038]
ccmA (LY632_12540): heme exporter protein A [K02193; EC 7.6.2.5]
LY632_03820: ABC transporter permease subunit [K05845]
lptB (LY632_01425): lipopolysaccharide export system ATP-binding protein [K06861; EC 7.5.2.5]
lptF (LY632_13920): lipopolysaccharide export system permease protein [K07091]
ftsE (LY632_04170): cell division transport system ATP-binding protein [K09812]
lptG (LY632_13925): lipopolysaccharide export system permease protein [K11720]

The pathway described above: ABC transporters - Erythrobacter sp. SDW2
KEGG pathway erys02010
Class: Environmental Information Processing > Membrane transport

The ATP-binding cassette (ABC) transporters form one of the largest known protein families, and are widespread in bacteria, archaea, and eukaryotes. They couple ATP hydrolysis to active transport of a wide variety of substrates such as ions, sugars, lipids, sterols, peptides, proteins, and drugs. The structure of a prokaryotic ABC transporter usually consists of three components; typically two integral membrane proteins each having six transmembrane segments, two peripheral proteins that bind and hydrolyze ATP, and a periplasmic (or lipoprotein) substrate-binding protein. Many of the genes for the three components form operons as in fact observed in many bacterial and archaeal genomes. On the other hand, in a typical eukaryotic ABC transporter, the membrane spanning protein and the ATP-binding protein are fused, forming a multi-domain protein with the membrane-spanning domain (MSD) and the nucleotide-binding domain (NBD).
